Pathway: Toluene degradation - Stenotrophomonas sp. 169
KEGG pathway steq00623
Organism: Stenotrophomonas sp. 169 (Prokaryotes > Bacteria > other Gammaproteobacteria > Stenotrophomonas)
Projected from a reference pathway through KEGG orthologs, so not all of it need apply to this organism.
Only part of this genome's gene assignments is listed here.
Class: Metabolism > Xenobiotics biodegradation and metabolism

Reactions:
* 3-Chloro-2-methyldienelactone => 3-Chloro-2-methylmaleylacetate. 3-Chloro-2-methyldienelactone + H2O <=> 3-Chloro-2-methylmaleylacetate (R09220, EC 3.1.1.45). Catalysed by carboxymethylenebutenolidase: ICJ04_06425, ICJ04_13435.
* 2-Chloro-5-methyl-cis-dienelactone => 2-Chloro-5-methylmaleylacetate. 2-Chloro-5-methyl-cis-dienelactone + H2O <=> 2-Chloro-5-methylmaleylacetate (R09222, EC 3.1.1.45). Catalysed by carboxymethylenebutenolidase: ICJ04_06425, ICJ04_13435.
